One subsystem of 1121088.10 (emmamglass/ProbioticsAndWomensHealth), a genome-scale metabolic model of Heyndrickxia coagulans DSM 1 = ATCC 7050: 21 reactions and 32 genes.
The model file names no subsystems; reactions are grouped by the subsystem or pathway that their identifiers have in BiGG, VMH, KEGG or MetaCyc, so a group may be only a fragment of its pathway.
Gene identifiers with a prefix, such as bcoa:BF29_1057, appear to be sequence matches in KEGG and can belong to other species.

1. L-Alanine:NAD+ oxidoreductase (deaminating), EC 1.4.1.1
   H2O + NAD + L-Alanine ⇌ NADH + NH3 + Pyruvate + H+  (cytosol)
   Genes: bcoa:BF29_1057

2. Alanine--Glyoxylate Aminotransferase, EC 2.6.1.44
   L-Alanine + Glyoxalate ⇌ Pyruvate + Glycine  (cytosol)
   Genes: brk:CWS35_31955

3. 2-Oxosuccinamate amidohydrolase, EC 3.5.1.-, 3.5.1.3
   2-Oxosuccinamate + H2O ⇌ Oxaloacetate + NH3  (cytosol)
   Genes: cbei:LF65_04876 or bcoh:BC6307_22660

4. 2-oxoglutarate-glutamate aminotransferase, EC 2.6.1.1
   2-Oxoglutarate + L-Aspartate ⇌ L-Glutamate + Oxaloacetate  (cytosol)
   Genes: bcoa:BF29_577 or bcoa:BF29_3111

5. Glucosamine--Fructose-6-Phosphate Aminotransferase (Isomerizing), EC 2.6.1.16
   L-Glutamine + D-fructose-6-phosphate ⇌ L-Glutamate + D-Glucosamine phosphate  (cytosol)
   Genes: bcoa:BF29_2751 or bcoa:BF29_2652

6. (S)-1-Pyrroline-5-Carboxylate:Nadp+ Oxidoreductase, EC 1.5.1.12
   1-Pyrroline-5-carboxylate + 2 H2O + NADP ⇌ NADPH + L-Glutamate + H+  (cytosol)
   Genes: arp:NIES39_C02380 or bcoa:BF29_1079

7. 1-Pyrroline-5-Carboxylate Dehydrogenase, EC 1.5.1.12
   2 H2O + NAD + 1-Pyrroline-5-carboxylate ⇌ NADH + L-Glutamate + H+  (cytosol)
   Genes: arp:NIES39_C02380 or bcoa:BF29_1079

8. Glutamate Dehydrogenase 2, EC 1.4.1.3, 1.4.1.4
   H2O + NADP + L-Glutamate ⇌ NADPH + NH3 + 2-Oxoglutarate + H+  (cytosol)
   Genes: dpr:Despr_2778 or dori:FH5T_11755 or bcoa:BF29_1478 or bcoa:BF29_1476

9. 2-Oxoglutaramate amidohydrolase, EC 3.5.1.-, 3.5.1.111, 3.5.1.3
   2-Oxoglutaramate + H2O ⇌ NH3 + 2-Oxoglutarate  (cytosol)
   Genes: cbei:LF65_04876 or bcoh:BC6307_22660

10. GOGAT, EC 1.4.1.13
   NADP + 2 L-Glutamate ⇌ NADPH + 2-Oxoglutarate + L-Glutamine + H+  (cytosol)
   Genes: dori:FH5T_11755 or bcoa:BF29_1478 or bcoa:BF29_1476

11. L-Glutamate:NAD+ oxidoreductase (deaminating), EC 1.4.1.2, 1.4.1.3, 1.4.1.4
   H2O + NAD + L-Glutamate ⇌ NADH + NH3 + 2-Oxoglutarate + H+  (cytosol)
   Genes: bcoa:BF29_627

12. Gaba Transaminase, EC 2.6.1.19
   2-Oxoglutarate + GABA ⇌ 4-Oxobutanoate + L-Glutamate  (cytosol)
   Genes: bcoa:BF29_1640

13. Glutamate-Ammonia Ligase, EC 6.3.1.2
   ATP + NH3 + L-Glutamate → ADP + Phosphate + L-Glutamine + H+  (cytosol)
   Genes: bcoa:BF29_552

14. AS, EC 6.3.5.4
   H2O + ATP + L-Aspartate + L-Glutamine → PPi + AMP + L-Glutamate + 2 H+ + L-Asparagine  (cytosol)
   Genes: bcoa:BF29_2147 or bcoa:BF29_1139

15. ASNN, EC 3.5.1.1, 3.5.1.38
   L-Asparagine + H2O → NH3 + L-Aspartate  (cytosol)
   Genes: slau:SLA_1544 or hht:F506_08165 or bcoa:BF29_1521 or lec:LGMK_02530

16. ARGSS, EC 6.3.4.5
   Citrulline + ATP + L-Aspartate → L-Argininosuccinate + PPi + AMP + 2 H+  (cytosol)
   Genes: bag:Bcoa_3043

17. 2-(Nomega-L-arginino)succinate arginine-lyase (fumarate-forming), EC 4.3.2.1
   L-Argininosuccinate ⇌ L-Arginine + Fumarate  (cytosol)
   Genes: bcoa:BF29_523

18. L-ASPARTATE-OXIDASE-RXN, EC 1.4.3.16, 1.4.3.2
   H2O + O2 + L-Aspartate → NH3 + H2O2 + Oxaloacetate  (cytosol)
   Genes: bcoa:BF29_2953

19. GLUN, EC 3.5.1.2, 3.5.1.38, 6.3.5.4
   H2O + L-Glutamine → NH3 + L-Glutamate  (cytosol)
   Genes: haxi:HAALTHF_04080n or hht:F506_08165 or bcoa:BF29_526 or bcoa:BF29_85 or bcoa:BF29_86 or bcoa:BF29_527

20. Succinate-Semialdehyde Dehydrogenase (Nad(P)+), EC 1.2.1.16, 1.2.1.79
   H2O + NADP + 4-Oxobutanoate ⇌ NADPH + Succinate + 2 H+  (cytosol)
   Genes: bcoa:BF29_2729

21. Succinate-semialdehyde dehydrogenase, EC 1.2.1.16, 1.2.1.24
   H2O + NAD + 4-Oxobutanoate ⇌ NADH + Succinate + 2 H+  (cytosol)
   Genes: bcoa:BF29_2729

Subsystem: Alanine, aspartate and glutamate metabolism